# Cardiolipin Biosynthesis CL(10:0/i-14:0/i-20:0/22:0) (SMP0181357, PW183049)

Organism: Homo sapiens
Category: Metabolic

## Description
Cardiolipin (CL) is an important component of the inner mitochondrial membrane where it constitutes about 20% of the total lipid composition. It is essential for the optimal function of numerous enzymes that are involved in mitochondrial energy metabolism (Wikipedia). Cardiolipin biosynthesis occurs mainly in the mitochondria, but there also exists an alternative synthesis route for CDP-diacylglycerol that takes place in the endoplasmic reticulum. This second route may supplement this pathway. All membrane-localized enzymes are coloured dark green in the image. First, dihydroxyacetone phosphate (or glycerone phosphate) from glycolysis is used by the cytosolic enzyme glycerol-3-phosphate dehydrogenase [NAD(+)] to synthesize sn-glycerol 3-phosphate. Second, the mitochondrial outer membrane enzyme glycerol-3-phosphate acyltransferase esterifies an acyl-group to the sn-1 position of sn-glycerol 3-phosphate to form 1-acyl-sn-glycerol 3-phosphate (lysophosphatidic acid or LPA). Third, the enzyme 1-acyl-sn-glycerol-3-phosphate acyltransferase converts LPA into phosphatidic acid (PA or 1,2-diacyl-sn-glycerol 3-phosphate) by esterifying an acyl-group to the sn-2 position of the glycerol backbone. PA is then transferred to the inner mitochondrial membrane to continue cardiolipin synthesis. Fourth, magnesium-dependent phosphatidate cytidylyltransferase catalyzes the conversion of PA into CDP-diacylglycerol. Fifth, CDP-diacylglycerol--glycerol-3-phosphate 3-phosphatidyltransferase synthesizes phosphatidylglycerophosphate (PGP). Sixth, phosphatidylglycerophosphatase and protein-tyrosine phosphatase dephosphorylates PGP to form phosphatidylglycerol (PG). Last, cardiolipin synthase catalyzes the synthesis of cardiolipin by transferring a phosphatidyl group from a second CDP-diacylglycerol to PG. It requires a divalent metal cation cofactor.

## References
PMID 16678169, PMID 21173190, PMID 22409430, PMID 18238778, PMID 24549054, PMID 7772607, PMID 14702039, PMID 17974005